Cobalamin transport and metabolism - Corynebacterium glutamicum R
KEGG pathway cgt04980
Organism: Corynebacterium glutamicum R (Prokaryotes > Bacteria > Actinomycetota > Corynebacterium)
Derived from the reference map by orthology, which does not show that the pathway is active here.
Class: Organismal Systems > Digestive system

Interactions and regulation (reference wiring, genes placed by orthology)
Key: -> activation, -| inhibition, => induced expression, =| repressed expression, --- binding, -+- dissociation, ..> indirect effect, -/- lost interaction, ... state change.
cgR_2463 [MMAB] -> Cob(II)alamin (binding/association)
Cobamide coenzyme -> cgR_1587 [MUT]/cgR_1588 [MUT]
Cobamide coenzyme --- cgR_1586 [MMAA]
cgR_1586 [MMAA] --- cgR_1587 [MUT]/cgR_1588 [MUT]

Genes
cgR_2463: hypothetical protein [K00798; EC 2.5.1.17]
cgR_1586: hypothetical protein [K07588; EC 3.6.5.-]
cgR_1587: hypothetical protein [K01847; EC 5.4.99.2]
cgR_1588: hypothetical protein [K01847; EC 5.4.99.2]
cgR_1567: hypothetical protein [K00548; EC 2.1.1.13]
